A KEGG organism pathway
Organism: Burkholderia pseudomallei 668 (Prokaryotes > Bacteria > Betaproteobacteria > Burkholderia)
Derived from the reference map by orthology, which does not show that the pathway is active here.

Reactions:
L-Tryptophan => L-Formylkynurenine. L-Tryptophan + Oxygen <=> L-Formylkynurenine (R00678, EC 1.13.11.11). Catalysed by tryptophan 2,3-dioxygenase: kynA (BURPS668_0892).
L-Formylkynurenine => L-Kynurenine. L-Formylkynurenine + H2O <=> Formate + L-Kynurenine (R01959, EC 3.5.1.9). Catalysed by arylformamidase: BURPS668_1574; arylformamidase: kynB (BURPS668_0894).
3-Hydroxy-L-kynurenine => 3-Hydroxyanthranilate. 3-Hydroxy-L-kynurenine + H2O <=> 3-Hydroxyanthranilate + L-Alanine (R02668, EC 3.7.1.3). Catalysed by kynureninase: kynU (BURPS668_0893).
3-Hydroxyanthranilate => Cinnavalininate. 2 3-Hydroxyanthranilate + 4 Oxygen <=> Cinnavalininate + 2 Superoxide + 2 Hydrogen peroxide + 2 H+ (R02670, EC 1.11.1.21, 1.11.1.6). Catalysed by catalase: katB (BURPS668_A1461), BURPS668_A3115, BURPS668_0085; catalase-peroxidase: katG (BURPS668_3322).
Indole-3-acetaldehyde => Indole-3-acetate. Indole-3-acetaldehyde + NAD+ + H2O <=> Indole-3-acetate + NADH + H+ (R02678, EC 1.2.1.3). Catalysed by aldehyde dehydrogenase (NAD+): BURPS668_1077, BURPS668_2129.
(Indol-3-yl)acetamide => Indole-3-acetate. (Indol-3-yl)acetamide + H2O <=> Indole-3-acetate + Ammonia (R03096, EC 3.5.1.4, 3.5.1.-). Catalysed by amidase: BURPS668_A3236, BURPS668_1257, BURPS668_A1324, BURPS668_A2332, BURPS668_3835; indoleacetamide hydrolase: BURPS668_A2995.
L-Formylkynurenine => Formylanthranilate. L-Formylkynurenine + H2O <=> Formylanthranilate + L-Alanine (R03936, EC 3.7.1.3). Catalysed by kynureninase: kynU.
Formylanthranilate => Anthranilate. Formylanthranilate + H2O <=> Formate + Anthranilate (R00988, EC 3.5.1.9). Catalysed by arylformamidase: BURPS668_1574; arylformamidase: kynB.
L-Kynurenine => Anthranilate. L-Kynurenine + H2O <=> Anthranilate + L-Alanine (R00987, EC 3.7.1.3). Catalysed by kynureninase: kynU.
2-Oxoadipate => Glutaryl-CoA. 2-Oxoadipate + CoA + NAD+ <=> Glutaryl-CoA + CO2 + NADH + H+ (R01933, EC 1.2.1.-). Catalysed by dihydrolipoyl dehydrogenase: lpdA (BURPS668_1752), lpdA (BURPS668_2610), lpdA (BURPS668_A3190); 2-oxoglutarate dehydrogenase E2 component (dihydrolipoamide succinyltransferase): sucB (BURPS668_1751).
Glutaryl-CoA => Crotonoyl-CoA. Glutaryl-CoA + Electron-transferring flavoprotein <=> Crotonoyl-CoA + Reduced electron-transferring flavoprotein + CO2 (R02488, EC 1.3.8.6). Catalysed by glutaryl-CoA dehydrogenase: BURPS668_3185.
Crotonoyl-CoA => (S)-3-Hydroxybutanoyl-CoA. (S)-3-Hydroxybutanoyl-CoA <=> Crotonoyl-CoA + H2O (R03026, EC 4.2.1.17). Catalysed by enoyl-CoA hydratase: BURPS668_3544; 3-hydroxyacyl-CoA dehydrogenase / enoyl-CoA hydratase / 3-hydroxybutyryl-CoA epimerase: BURPS668_0075.
(S)-3-Hydroxybutanoyl-CoA => Acetoacetyl-CoA. (S)-3-Hydroxybutanoyl-CoA + NAD+ <=> Acetoacetyl-CoA + NADH + H+ (R01975, EC 1.1.1.35). Catalysed by 3-hydroxyacyl-CoA dehydrogenase / enoyl-CoA hydratase / 3-hydroxybutyryl-CoA epimerase: BURPS668_0075.
Acetoacetyl-CoA => Acetyl-CoA. 2 Acetyl-CoA <=> CoA + Acetoacetyl-CoA (R00238, EC 2.3.1.9). Catalysed by acetyl-CoA C-acetyltransferase: bktB (BURPS668_2160), phbA (BURPS668_2165), BURPS668_0396, BURPS668_2292, BURPS668_0074.
5-Hydroxy-N-formylkynurenine => 5-Hydroxykynurenine. 5-Hydroxy-N-formylkynurenine + H2O <=> 5-Hydroxykynurenine + Formate (R04911, EC 3.5.1.9). Catalysed by arylformamidase: BURPS668_1574; arylformamidase: kynB.
5-Hydroxyindoleacetaldehyde => 5-Hydroxyindoleacetate. 5-Hydroxyindoleacetaldehyde + NAD+ + H2O <=> 5-Hydroxyindoleacetate + H+ + NADH (R04903, EC 1.2.1.3). Catalysed by aldehyde dehydrogenase (NAD+): BURPS668_1077, BURPS668_2129.

The pathway described above: Tryptophan metabolism - Burkholderia pseudomallei 668
KEGG pathway bpd00380
Class: Metabolism > Amino acid metabolism
